A KEGG organism pathway
Organism: Tissierella sp. Yu-01 (Prokaryotes > Bacteria > other Bacillota > Tissierella)
Derived from the reference map by orthology, which does not show that the pathway is active here.

[Reaction sequence 1]
Step 1: Acetyl-CoA <=> Acetyl phosphate. Acetyl-CoA + Orthophosphate <=> CoA + Acetyl phosphate (R00230, EC 2.3.1.8). Catalysed by putative phosphotransacetylase: P3962_03425.
Step 2: Acetyl phosphate <=> Acetate. ATP + Acetate <=> ADP + Acetyl phosphate (R00315, EC 2.7.2.1). Catalysed by acetate kinase: P3962_04325.

[Further reactions]
- L-Glutamate => 2-Oxoglutarate. L-Glutamate + NAD+ + H2O <=> 2-Oxoglutarate + Ammonia + NADH + H+ (R00243, EC 1.4.1.2). Catalysed by glutamate dehydrogenase: P3962_13495.
- L-Alanine <=> Pyruvate. L-Alanine + NAD+ + H2O <=> Pyruvate + Ammonia + NADH + H+ (R00396, EC 1.4.1.1). Catalysed by alanine dehydrogenase: ald (P3962_08595), ald (P3962_13195).

This pathway is Taurine and hypotaurine metabolism - Tissierella sp. Yu-01.
KEGG pathway tis00430
Class: Metabolism > Metabolism of other amino acids

[Modules complete in this genome]
- Phosphate acetyltransferase-acetate kinase pathway, acetyl-CoA => acetate (M00579)
